One subsystem of filtered-Reactions.tbl (DriesClose/Validation-PaRMMoSaHN), a genome-scale metabolic model of an organism or community that the file does not name: 4 reactions and 2 genes.

- L-Arabinose <=> L-Ribulose in the cytosol. L-Arabinose aldose-ketose-isomerase (EC 5.3.1.4), encoded by EABAIN_07740.
- beta-L-Arabinose <=> L-Ribulose in the cytosol. L-Arabinose aldose-ketose-isomerase (EC 5.3.1.4), encoded by EABAIN_07740.
- alpha-L-Arabinose <=> L-Ribulose in the cytosol. L-Arabinose aldose-ketose-isomerase (EC 5.3.1.4), encoded by EABAIN_07740.
- L-ribulose-5-phosphate <=> D-Xylulose5-phosphate in the cytosol. L-ribulose-5-phosphate 4-epimerase (EC 5.1.3.4), encoded by EABAIN_07745.

Genes: EABAIN_07740, EABAIN_07745

Subsystem: L-arabinose degradation I